NAD metabolism in Photobacterium damselae Phdp Wu 1
Subsystem of AGORA2 Photobacterium damselae Phdp Wu 1, a genome-scale metabolic model of Photobacterium damselae Phdp Wu 1, version 2.01. It holds 16 reactions and 19 genes.
Reactions are grouped by the subsystem they have in other AGORA2 strains.

reaction | equation | compartment | EC | gene rule | PMID
ASPO1: L-aspartate oxidase | L-aspartate + H2O + O2 -> Hydrogen peroxide + Ammonium + Oxaloacetate | cytoplasm | 1.4.3.16 | BST98_RS02460 | -
ASPO5: L-aspartate oxidase | L-aspartate + Fumarate -> H+ + Iminoaspartate + Succinate | cytoplasm | 1.4.3.16 | - | -
QULNS: quinolinate synthase | Dihydroxyacetone phosphate + Iminoaspartate -> 2 H2O + phosphate + quinolinate(2-) | cytoplasm | 4.1.99.- | BST98_RS09535 | -
NNDPR: Nicotinate-Nucleotide Diphosphorylase (Carboxylating) | 2 H+ + 5-Phospho-alpha-D-ribose 1-diphosphate + quinolinate(2-) -> CO2 + Nicotinate D-ribonucleotide + Diphosphate | cytoplasm | 2.4.2.19 | BST98_RS01835 | -
NNATr: Nicotinate-Nucleotide Adenylyltransferase | ATP + H+ + Nicotinate D-ribonucleotide -> Deamino-NAD+ + Diphosphate | cytoplasm | 2.7.7.1, 2.7.7.18 | BST98_RS17050 | -
NADS1: NAD synthase (nh3) | ATP + Deamino-NAD+ + Ammonium -> AMP + H+ + NAD+ + Diphosphate | cytoplasm | 6.3.1.5, 6.3.5.1 | BST98_RS17055 | -
NNDMBRT: Nicotinate-nucleotide dimethylbenzimidazole phosphoribosyltransferase | 5,6-Dimethylbenzimidazole + Nicotinate D-ribonucleotide -> N1-(5-Phospho-alpha-D-ribosyl)-5,6-dimethylbenzimidazole + H+ + Nicotinate | cytoplasm | 2.4.2.21 | BST98_RS05145 | -
NAPRT: NAPRTase | H+ + Nicotinate + 5-Phospho-alpha-D-ribose 1-diphosphate -> Nicotinate D-ribonucleotide + Diphosphate | cytoplasm | 2.4.2.11 | BST98_RS07345 | -
NT5C: Nicotinate D-Ribonucleotide Phosphohydrolase | H2O + Nicotinate D-ribonucleotide -> Nicotinate D-ribonucleoside + phosphate | cytoplasm | 3.1.3.-, 3.1.3.5 | BST98_RS14855 or BST98_RS17115 or BST98_RS03795 | -
NP1_r: nucleotide phosphatase | H+ + Nicotinate + alpha-D-Ribose 1-phosphate <-> Nicotinate D-ribonucleoside + phosphate | cytoplasm | 2.4.2.1 | BST98_RS18305 or BST98_RS19575 or BST98_RS11820 | -
ASPO6: L-aspartate oxidase | L-aspartate + O2 -> Hydrogen peroxide + H+ + Iminoaspartate | cytoplasm | 1.4.3.16 | BST98_RS02460 | -
NADK: NAD Kinase | ATP + NAD+ -> ADP + H+ + NADP+ | cytoplasm | 2.7.1.23 | BST98_RS11670 | -
NADK2: NAD kinase (dTTP) | dTTP + NAD+ -> dTDP + H+ + NADP+ | cytoplasm | 2.7.1.23 | BST98_RS11670 | -
PNP: Purine-Nucleoside Phosphorylase | phosphate + N-Ribosylnicotinamide <-> H+ + Nicotinamide + alpha-D-Ribose 1-phosphate | cytoplasm | 2.4.2.-, 2.4.2.1 | BST98_RS11820 or BST98_RS18305 or BST98_RS19575 or BST98_RS19800 | -
NNAM: nicotinamidase | H2O + Nicotinamide -> Nicotinate + Ammonium | cytoplasm | 3.5.1.19 | BST98_RS13750 | -
THD1: NAD(P) transhydrogenase (B-specific) | NAD+ + NADPH <-> NADH + NADP+ | cytoplasm | 1.6.1.1 | BST98_RS13920 or BST98_RS17095 or BST98_RS17090 | -